Pathway: Two-component system - Listeria monocytogenes N53-1 (serotype 1/2a)
KEGG pathway lmob02020
Organism: Listeria monocytogenes N53-1 (serotype 1/2a) (Prokaryotes > Bacteria > Bacilli > Listeria)
Projected from a reference pathway through KEGG orthologs, so not all of it need apply to this organism.
Class: Environmental Information Processing > Signal transduction

[Interactions and regulation (reference wiring, genes placed by orthology)]
  Orthophosphate is linked to BN419_2969 [phoR] (relation type not given).
  BN419_2969 [phoR] activates BN419_2970 [phoB1] by phosphorylation.
  Potassium cation activates BN419_3175 [kdpD].
  BN419_3175 [kdpD] activates BN419_3174 [kdpE] by phosphorylation.
  BN419_3174 [kdpE] induces expression of BN419_3179 [kdpA], BN419_3177 [kdpB] and BN419_3176 [kdpC].
  Bacitracin/Ramoplanin A2/Vancomycin is linked to BN419_1235 [liaS] (relation type not given).
  BN419_1235 [liaS] activates BN419_1236 [liaR] by phosphorylation.
  BN419_1236 [liaR] induces expression of BN419_1235 [liaS] and BN419_1236 [liaR].
  Oxygen is linked to BN419_2337 [resE] (relation type not given).
  BN419_2337 [resE] activates BN419_2338 [resD] by phosphorylation.
  BN419_0339 [vicK] activates BN419_0336 [vicR] by phosphorylation.
  BN419_2093 [braS] activates BN419_2097 [braR] by phosphorylation.
  BN419_2097 [braR] induces expression of BN419_2099 [bceA]/BN419_2551 [bceA] and BN419_2552 [bceB]/BN419_2098 [bceB].
  The complex of BN419_0806 [cheA] + BN419_0843 [mcp]/BN419_0844 [mcp] activates BN419_0805 [cheY] and BN419_0803 [cheV] by phosphorylation.
  BN419_0796 [cheR] activates BN419_0843 [mcp]/BN419_0844 [mcp] by methylation.
  BN419_1276 [vanSB] activates BN419_1275 [vanRB] by phosphorylation.
  BN419_1275 [vanRB] induces expression of BN419_2234 [vanY].
  BN419_1618 [arlS] activates BN419_1617 [arlR] by phosphorylation.
  BN419_2416 [yesM] activates BN419_2415 [yesN] by phosphorylation.

[Genes]
  BN419_2969: Alkaline phosphatase synthesis sensor protein PhoR [K07636; EC 2.7.13.3]
  BN419_2970: Alkaline phosphatase synthesis transcriptional regulatory protein PhoP [K07658]
  BN419_2968: Phosphate-binding protein pstS 1 [K02040]
  BN419_0804: Flagellin [K02406]
  BN419_0798: Motility protein A [K02556]
  BN419_3175: Sensor protein KdpD [K07646; EC 2.7.13.3]
  BN419_3174: KDP operon transcriptional regulatory protein KdpE [K07667]
  BN419_3179: Potassium-transporting ATPase A chain [K01546]
  BN419_3177: Potassium-transporting ATPase B chain [K01547; EC 7.2.2.6]
  BN419_3176: Potassium-transporting ATPase C chain [K01548]
  BN419_2337: Sensor histidine kinase ResE [K07651; EC 2.7.13.3]
  BN419_2338: Transcriptional regulatory protein resD [K07775]
  BN419_0339: Sensor histidine kinase YycG [K07652; EC 2.7.13.3]
  BN419_0336: Transcriptional regulatory protein YycF [K07668]
  BN419_0001: Chromosomal replication initiator protein DnaA [K02313]
  BN419_2099: Bacitracin export ATP-binding protein BceA [K11631]
  BN419_2551: Bacitracin export ATP-binding protein BceA [K11631]
  BN419_2552: Bacitracin export permease protein BceB [K11632]
  BN419_2098: Bacitracin export permease protein BceB [K11632]
  BN419_2093: Sensor histidine kinase YvcQ [K19081; EC 2.7.13.3]
  BN419_2097: Sensory transduction protein BceR [K19082]
  BN419_1182: D-alanine--poly(phosphoribitol) ligase subunit 1 [K03367; EC 6.1.1.13]
  BN419_1180: Protein dltB [K03739]
  BN419_1179: D-alanine--poly(phosphoribitol) ligase subunit 2 [K14188; EC 6.1.1.13]
  BN419_1178: Protein dltD [K03740]
  BN419_2032: Phosphatidylglycerol lysyltransferase [K14205; EC 2.3.2.3]
  BN419_1276: Sensor protein VanSB [K18345; EC 2.7.13.3]
  BN419_1275: Regulatory protein VanRB [K18344]
  BN419_2234: Putative carboxypeptidase yodJ [K07260; EC 3.4.17.14]
  BN419_1618: Signal transduction histidine-protein kinase ArlS [K18940; EC 2.7.13.3]
  BN419_1617: Response regulator ArlR [K18941]
  BN419_0051: Putative AgrB-like protein [K07813]
  BN419_0055: Accessory gene regulator protein A [K07707]
  BN419_0993: Hexose phosphate transport protein [K07784]
  BN419_2986: Transcriptional regulatory protein DegU [K07692]
  BN419_1235: Sensor histidine kinase LiaS [K11617; EC 2.7.13.3]
  BN419_1236: Transcriptional regulatory protein LiaR [K11618]
  BN419_1234: Protein LiaF [K11622]
  BN419_1529: Glutamine synthetase [K01915; EC 6.3.1.2]
  BN419_2623: Acetate CoA-transferase YdiF [K01035; EC 2.8.3.8, 2.8.3.9]
  BN419_1656: Acetyl-CoA acetyltransferase [K00626; EC 2.3.1.9]
  BN419_2923: RNA polymerase sigma-54 factor [K03092]
  BN419_0796: Chemotaxis protein methyltransferase [K00575; EC 2.1.1.80]
  BN419_0843: Putative sensory transducer protein YvaQ [K03406]
  BN419_0844: Hemolysin secretion protein [K03406]
  BN419_0806: Chemotaxis protein CheA [K03407; EC 2.7.13.3]
  BN419_0805: Chemotaxis protein CheY [K03413]
  BN419_0803: Chemotaxis protein CheV [K03415]
  BN419_2416: Uncharacterized sensor-like histidine kinase MW0199 [K07718; EC 2.7.13.3]
  BN419_2415: Uncharacterized transcriptional regulatory protein YesN [K07720]
  BN419_3230: Cytochrome d ubiquinol oxidase subunit 1 [K00425; EC 7.1.1.7]
  BN419_3229: Cytochrome d ubiquinol oxidase subunit 2 [K00426; EC 7.1.1.7]
